Metabolic pathways - Caulobacter sp. NIBR1757 (part 4 of 6)
KEGG pathway caub01100
Organism: Caulobacter sp. NIBR1757 (Prokaryotes > Bacteria > Alphaproteobacteria > Caulobacter)
The steps and any description are KEGG's general ones. This genome's genes are matched to them by orthology.
Only part of this genome's gene assignments is listed here.

Pyridoxal phosphate biosynthesis, erythrose-4P => pyridoxal-P (module M00124, partly present)
7) Pyridoxine phosphate <=> Pyridoxal phosphate. Pyridoxine phosphate + Oxygen <=> Hydrogen peroxide + Pyridoxal phosphate (R00278, EC 1.4.3.5). Catalysed by pyridoxamine 5'-phosphate oxidase: pdxH (AMEJIAPC_03212).

Siroheme biosynthesis, glutamyl-tRNA => siroheme (module M00846, partly present)
1) L-Glutamyl-tRNA(Glu) <=> (S)-4-Amino-5-oxopentanoate. Reaction R04109.
2) (S)-4-Amino-5-oxopentanoate <=> 5-Aminolevulinate. Reaction R02272 (fumI), as in step 3 of module M00121.
3) 5-Aminolevulinate <=> Porphobilinogen. Reaction R00036 (hemB), as in step 4 of module M00121.
4) Porphobilinogen <=> Hydroxymethylbilane. Reaction R00084 (hemC), as in step 5 of module M00121.
5) Hydroxymethylbilane <=> Uroporphyrinogen III. Reaction R03165.
6) Uroporphyrinogen III <=> Precorrin 2. 2 S-Adenosyl-L-methionine + Uroporphyrinogen III <=> 2 S-Adenosyl-L-homocysteine + Precorrin 2 (R03194, EC 2.1.1.107). Catalysed by uroporphyrin-III C-methyltransferase: cysG_1 (AMEJIAPC_02939).
7) Precorrin 2 <=> Sirohydrochlorin. Precorrin 2 + NAD+ <=> Sirohydrochlorin + NADH + H+ (R03947, EC 1.3.1.76). Catalysed by precorrin-2 dehydrogenase: cysG_2 (AMEJIAPC_04206).
8) Sirohydrochlorin <=> Siroheme. Reaction R02864.

Methylcitrate cycle (module M00982, partly present)
1) Oxaloacetate + Propanoyl-CoA <=> 2-Methylcitrate. Reaction R00931.
2) 2-Methylcitrate <=> 2-Methyl-trans-aconitate. Reaction R11263.
3) 2-Methyl-trans-aconitate <=> (Z)-But-2-ene-1,2,3-tricarboxylate. Reaction R11264.
4) (Z)-But-2-ene-1,2,3-tricarboxylate <=> (2S,3R)-3-Hydroxybutane-1,2,3-tricarboxylate. (2S,3R)-3-Hydroxybutane-1,2,3-tricarboxylate <=> (Z)-But-2-ene-1,2,3-tricarboxylate + H2O (R04425, EC 4.2.1.99). Catalysed by aconitate hydratase A / 2-methylisocitrate dehydratase: acnA.
5) (2S,3R)-3-Hydroxybutane-1,2,3-tricarboxylate <=> Succinate. (2S,3R)-3-Hydroxybutane-1,2,3-tricarboxylate <=> Pyruvate + Succinate (R00409, EC 4.1.3.30). Catalysed by isocitrate/methylisocitrate lyase: aceA.
6) Succinate <=> Fumarate. Reaction R02164 (sdhA, sdhB, AMEJIAPC_04118), as in step 5 of module M00011.
7) Fumarate <=> (S)-Malate. Reaction R01082 (fumC), as in step 6 of module M00011.
8) (S)-Malate <=> Oxaloacetate. Reaction R00342 (mdh), as in step 6 of module M00012.

ADP-LDmanHep biosynthesis, sedoheptulose-7P => ADP-LDmanHep (module M00064, partly present)
1) Sedoheptulose 7-phosphate <=> D-glycero-beta-D-manno-Heptose 7-phosphate. Reaction R05645.
2) D-glycero-beta-D-manno-Heptose 7-phosphate <=> D-glycero-beta-D-manno-Heptose 1,7-bisphosphate. ATP + D-glycero-beta-D-manno-Heptose 7-phosphate <=> ADP + D-glycero-beta-D-manno-Heptose 1,7-bisphosphate (R05646, EC 2.7.1.167). Catalysed by D-beta-D-heptose 7-phosphate kinase / D-beta-D-heptose 1-phosphate adenosyltransferase: hldE (AMEJIAPC_01788).
3) D-glycero-beta-D-manno-Heptose 1,7-bisphosphate <=> D-glycero-beta-D-manno-Heptose 1-phosphate. D-glycero-beta-D-manno-Heptose 1,7-bisphosphate + H2O <=> D-glycero-beta-D-manno-Heptose 1-phosphate + Orthophosphate (R05647, EC 3.1.3.82). Catalysed by D-glycero-D-manno-heptose 1,7-bisphosphate phosphatase: gmhB (AMEJIAPC_04055).
4) D-glycero-beta-D-manno-Heptose 1-phosphate <=> ADP-D-glycero-beta-D-manno-heptose. ATP + D-glycero-beta-D-manno-Heptose 1-phosphate <=> Diphosphate + ADP-D-glycero-beta-D-manno-heptose (R05644, EC 2.7.7.70). Catalysed by D-beta-D-heptose 7-phosphate kinase / D-beta-D-heptose 1-phosphate adenosyltransferase: hldE.
5) ADP-D-glycero-beta-D-manno-heptose <=> ADP-L-glycero-beta-D-manno-heptose (R05176, EC 5.1.3.20). Catalysed by ADP-L-glycero-D-manno-heptose 6-epimerase: hldD (AMEJIAPC_01789).

Pantothenate biosynthesis, valine/L-aspartate => pantothenate (module M00119, partly present)
1) L-Valine <=> 3-Methyl-2-oxobutanoic acid. Reaction R01214 (ilvE_1, ilvE_2), as in step 5 of module M00019.
2) 3-Methyl-2-oxobutanoic acid <=> 2-Dehydropantoate. 5,10-Methylenetetrahydrofolate + 3-Methyl-2-oxobutanoic acid + H2O <=> Tetrahydrofolate + 2-Dehydropantoate (R01226, EC 2.1.2.11). Catalysed by 3-methyl-2-oxobutanoate hydroxymethyltransferase: panB (AMEJIAPC_02830).
3) 2-Dehydropantoate <=> (R)-Pantoate. Reaction R02472.
4) New starting compound: L-Aspartate <=> beta-Alanine. L-Aspartate <=> beta-Alanine + CO2 (R00489, EC 4.1.1.11). Catalysed by aspartate 1-decarboxylase: panD (AMEJIAPC_01205).
5) (R)-Pantoate + beta-Alanine <=> Pantothenate. ATP + (R)-Pantoate + beta-Alanine <=> AMP + Diphosphate + Pantothenate (R02473, EC 6.3.2.1). Catalysed by pantoate--beta-alanine ligase: panC (AMEJIAPC_02230).

Assimilatory sulfate reduction, sulfate => H2S (module M00176, partly present)
1) Sulfate <=> Adenylyl sulfate. ATP + Sulfate <=> Diphosphate + Adenylyl sulfate (R00529, EC 2.7.7.4). Catalysed by bifunctional enzyme CysN/CysC: cysNC (AMEJIAPC_04065); sulfate adenylyltransferase subunit 2: cysD (AMEJIAPC_04064).
2) Adenylyl sulfate <=> 3'-Phosphoadenylyl sulfate. ATP + Adenylyl sulfate <=> ADP + 3'-Phosphoadenylyl sulfate (R00509, EC 2.7.1.25). Catalysed by bifunctional enzyme CysN/CysC: cysNC.
3) 3'-Phosphoadenylyl sulfate <=> Sulfite. Thioredoxin + 3'-Phosphoadenylyl sulfate <=> Thioredoxin disulfide + Sulfite + Adenosine 3',5'-bisphosphate (R02021, EC 1.8.4.8). Catalysed by phosphoadenosine phosphosulfate reductase: cysH (AMEJIAPC_02935).
4) Sulfite <=> Hydrogen sulfide. Hydrogen sulfide + 3 NADP+ + 3 H2O <=> Sulfite + 3 NADPH + 3 H+ (R00858, EC 1.8.1.2). Catalysed by sulfite reductase (NADPH) hemoprotein beta-component: sir (AMEJIAPC_02937).

Glycine cleavage system (module M00621, partly present)
1) Glycine + Lipoylprotein <=> [Protein]-S8-aminomethyldihydrolipoyllysine + CO2 (R03425, EC 1.4.4.2). Catalysed by glycine cleavage system P protein (glycine dehydrogenase) subunit 1: gcvPA (AMEJIAPC_00852).
2) [Protein]-S8-aminomethyldihydrolipoyllysine + Tetrahydrofolate <=> Dihydrolipoylprotein + 5,10-Methylenetetrahydrofolate + Ammonia (R04125, EC 2.1.2.10). Catalysed by glycine cleavage system T protein (aminomethyltransferase): gcvT (AMEJIAPC_00855).
3) Dihydrolipoylprotein <=> Lipoylprotein. Dihydrolipoylprotein + NAD+ <=> Lipoylprotein + NADH + H+ (R03815, EC 1.8.1.4). Catalysed by dihydrolipoyl dehydrogenase: lpd3_1, lpd3_2.
4) From the substrate of step 2: Glycine + Tetrahydrofolate <=> Ammonia + 5,10-Methylenetetrahydrofolate. Glycine + Tetrahydrofolate + NAD+ <=> 5,10-Methylenetetrahydrofolate + Ammonia + CO2 + NADH + H+ (R01221, EC 1.4.1.27). Catalysed by glycine cleavage system P protein (glycine dehydrogenase) subunit 1: gcvPA; dihydrolipoyl dehydrogenase: lpd3_1, lpd3_2; glycine cleavage system T protein (aminomethyltransferase): gcvT; glycine cleavage system H protein: gcvH (AMEJIAPC_00854).

Fatty acid biosynthesis, initiation (module M00082, partly present)
1) Acetyl-CoA <=> Malonyl-CoA. ATP + Acetyl-CoA + HCO3- <=> ADP + Orthophosphate + Malonyl-CoA (R00742, EC 6.4.1.2). Catalysed by acetyl-CoA carboxylase, biotin carboxylase subunit: accC (AMEJIAPC_02132); acetyl-CoA carboxylase carboxyl transferase subunit beta: accD (AMEJIAPC_00246); acetyl-CoA carboxylase biotin carboxyl carrier protein: accB (AMEJIAPC_02133).
2) Malonyl-CoA <=> Malonyl-[acyl-carrier protein]. Malonyl-CoA + Acyl-carrier protein <=> CoA + Malonyl-[acyl-carrier protein] (R01626, EC 2.3.1.39). Catalysed by [acyl-carrier-protein] S-malonyltransferase: fabD (AMEJIAPC_02089).
3) From the substrate of step 1: Acetyl-CoA <=> Acetyl-[acyl-carrier protein]. Reaction R01624.
4) Acetyl-[acyl-carrier protein] + Malonyl-[acyl-carrier protein] <=> Acetoacetyl-[acp]. Reaction R04355 (fabF_1, fabB_2), as in step 1 of module M00083.
- Alternative to steps 3-4: Acetyl-CoA + Malonyl-[acyl-carrier protein] <=> Acetoacetyl-[acp]. Acetyl-CoA + Malonyl-[acyl-carrier protein] <=> Acetoacetyl-[acp] + CoA + CO2 (R10707, EC 2.3.1.180). Catalysed by 3-oxoacyl-[acyl-carrier-protein] synthase III: fabH (AMEJIAPC_02501), nphT7_1 (AMEJIAPC_02808), nphT7_2 (AMEJIAPC_03849).

Molybdenum cofactor biosynthesis, GTP => molybdenum cofactor (module M00880, partly present)
1) GTP <=> (8S)-3',8-Cyclo-7,8-dihydroguanosine 5'-triphosphate. GTP + S-Adenosyl-L-methionine + Reduced acceptor <=> (8S)-3',8-Cyclo-7,8-dihydroguanosine 5'-triphosphate + 5'-Deoxyadenosine + L-Methionine + Acceptor (R09394, EC 4.1.99.22). Catalysed by GTP 3',8-cyclase: moaA_1 (AMEJIAPC_00098).
2) (8S)-3',8-Cyclo-7,8-dihydroguanosine 5'-triphosphate <=> Precursor Z. (8S)-3',8-Cyclo-7,8-dihydroguanosine 5'-triphosphate + H2O <=> Precursor Z + Diphosphate (R11372, EC 4.6.1.17). Catalysed by cyclic pyranopterin monophosphate synthase: moaC2 (AMEJIAPC_00102).
3) Precursor Z <=> Molybdopterin. Precursor Z + 2 Thiocarboxy-[sulfur-carrier protein] <=> Molybdopterin + 2 Sulfur-carrier protein (R09395, EC 2.8.1.12). Catalysed by molybdopterin synthase catalytic subunit: moaE (AMEJIAPC_00100).
4) Molybdopterin <=> Adenylated molybdopterin. ATP + Molybdopterin <=> Diphosphate + Adenylated molybdopterin (R09726, EC 2.7.7.75). Catalysed by molybdopterin adenylyltransferase: moaB (AMEJIAPC_00101).
5) Adenylated molybdopterin <=> Molybdoenzyme molybdenum cofactor. Reaction R09735.

Pyrimidine degradation, uracil => 3-hydroxypropanoate (module M00939, partly present)
1) Uracil <=> (Z)-3-Ureidoacrylate peracid. Uracil + Reduced FMN + Oxygen <=> (Z)-3-Ureidoacrylate peracid + FMN (R09936, EC 1.14.99.46). Catalysed by pyrimidine oxygenase: rutA (AMEJIAPC_01452).
2) (Z)-3-Ureidoacrylate peracid <=> (Z)-3-Peroxyaminoacrylate. (Z)-3-Ureidoacrylate peracid + H2O <=> (Z)-3-Peroxyaminoacrylate + Carbamate (R09947, EC 3.5.1.110). Catalysed by ureidoacrylate peracid hydrolase: rutB (AMEJIAPC_01451).
3) (Z)-3-Peroxyaminoacrylate <=> Aminoacrylate (R09982). Catalysed by aminoacrylate peracid reductase: rutC (AMEJIAPC_01450).
4) Aminoacrylate <=> 3-Oxopropanoate. Reaction R09983.
5) 3-Oxopropanoate <=> 3-Hydroxypropanoate. 3-Hydroxypropanoate + NADP+ <=> 3-Oxopropanoate + NADPH + H+ (R09289, EC 1.1.1.-). Catalysed by 3-hydroxypropanoate dehydrogenase: rutE (AMEJIAPC_00022).

Guanine ribonucleotide degradation, GMP => Urate (module M00959, partly present)
1) GMP <=> Guanosine. GMP + H2O <=> Guanosine + Orthophosphate (R01227, EC 3.1.3.5). Catalysed by 5'/3'-nucleotidase: surE.
2) Guanosine <=> Guanine. Guanosine + Orthophosphate <=> Guanine + alpha-D-Ribose 1-phosphate (R02147, EC 2.4.2.1). Catalysed by purine-nucleoside/S-methyl-5'-thioadenosine phosphorylase / adenosine deaminase: yfiH.
3) Guanine <=> Xanthine. Guanine + H2O <=> Xanthine + Ammonia (R01676, EC 3.5.4.3). Catalysed by guanine deaminase: guaD (AMEJIAPC_03897).
4) Xanthine <=> Urate. Reaction R02103 (paoC, paoB), as in step 7 of module M00958.

CMP-KDO biosynthesis, ribulose-5P => CMP-KDO (module M00063, partly present)
1) D-Ribulose 5-phosphate <=> D-Arabinose 5-phosphate. D-Arabinose 5-phosphate <=> D-Ribulose 5-phosphate (R01530, EC 5.3.1.13). Catalysed by arabinose-5-phosphate isomerase: kdsD (AMEJIAPC_03068).
2) D-Arabinose 5-phosphate <=> 3-Deoxy-D-manno-octulosonate 8-phosphate. 3-Deoxy-D-manno-octulosonate 8-phosphate + Orthophosphate <=> Phosphoenolpyruvate + D-Arabinose 5-phosphate + H2O (R03254, EC 2.5.1.55). Catalysed by 2-dehydro-3-deoxyphosphooctonate aldolase (KDO 8-P synthase): kdsA (AMEJIAPC_03457).
3) 3-Deoxy-D-manno-octulosonate 8-phosphate <=> 3-Deoxy-D-manno-octulosonate. Reaction R03350.
4) 3-Deoxy-D-manno-octulosonate <=> CMP-3-deoxy-D-manno-octulosonate. CTP + 3-Deoxy-D-manno-octulosonate <=> Diphosphate + CMP-3-deoxy-D-manno-octulosonate (R03351, EC 2.7.7.38). Catalysed by 3-deoxy-manno-octulosonate cytidylyltransferase (CMP-KDO synthetase): kdsB_2 (AMEJIAPC_03393).

C1-unit interconversion, prokaryotes (module M00140, partly present)
1) Tetrahydrofolate <=> 5,10-Methylenetetrahydrofolate. Reaction R00945 (glyA2), as in step 1 of module M00346.
2) 5,10-Methylenetetrahydrofolate <=> 5,10-Methenyltetrahydrofolate. 5,10-Methylenetetrahydrofolate + NADP+ <=> 5,10-Methenyltetrahydrofolate + NADPH (R01220, EC 1.5.1.5). Catalysed by methylenetetrahydrofolate dehydrogenase (NADP+) / methenyltetrahydrofolate cyclohydrolase: folD (AMEJIAPC_02669).
3) 5,10-Methenyltetrahydrofolate <=> 10-Formyltetrahydrofolate. 5,10-Methenyltetrahydrofolate + H2O <=> 10-Formyltetrahydrofolate + H+ (R01655, EC 3.5.4.9). Catalysed by methylenetetrahydrofolate dehydrogenase (NADP+) / methenyltetrahydrofolate cyclohydrolase: folD.
4) 10-Formyltetrahydrofolate <=> Tetrahydrofolate. Reaction R00943.

Isoleucine biosynthesis, pyruvate => 2-oxobutanoate (module M00535, partly present)
1) Pyruvate <=> (R)-2-Methylmalate. Reaction R07399.
2) (R)-2-Methylmalate <=> 2-Methylmaleate. (R)-2-Methylmalate <=> 2-Methylmaleate + H2O (R03896, EC 4.2.1.35). Catalysed by 3-isopropylmalate/(R)-2-methylmalate dehydratase large subunit: leuC; 3-isopropylmalate/(R)-2-methylmalate dehydratase small subunit: leuD1.
3) 2-Methylmaleate <=> D-erythro-3-Methylmalate. 2-Methylmaleate + H2O <=> D-erythro-3-Methylmalate (R03898, EC 4.2.1.35). Catalysed by 3-isopropylmalate/(R)-2-methylmalate dehydratase large subunit: leuC; 3-isopropylmalate/(R)-2-methylmalate dehydratase small subunit: leuD1.
4) D-erythro-3-Methylmalate <=> 2-Oxobutanoate. 2-Oxobutanoate + CO2 + NADH + H+ <=> D-erythro-3-Methylmalate + NAD+ (R00994, EC 1.1.1.85). Catalysed by 3-isopropylmalate dehydrogenase: leuB.

Arginine succinyltransferase pathway, arginine => glutamate (module M00879, partly present)
1) L-Arginine <=> N2-Succinyl-L-arginine. Succinyl-CoA + L-Arginine <=> CoA + N2-Succinyl-L-arginine (R00832, EC 2.3.1.109). Catalysed by arginine N-succinyltransferase: astA (AMEJIAPC_02873).
2) N2-Succinyl-L-arginine <=> N2-Succinyl-L-ornithine. N2-Succinyl-L-arginine + 2 H2O <=> N2-Succinyl-L-ornithine + CO2 + 2 Ammonia (R04189, EC 3.5.3.23). Catalysed by succinylarginine dihydrolase: astB (AMEJIAPC_02871).
3) N2-Succinyl-L-ornithine <=> N-Succinyl-L-glutamate 5-semialdehyde. Reaction R04217.
4) N-Succinyl-L-glutamate 5-semialdehyde <=> N-Succinyl-L-glutamate. N-Succinyl-L-glutamate 5-semialdehyde + NAD+ + H2O <=> N-Succinyl-L-glutamate + NADH + H+ (R05049, EC 1.2.1.71). Catalysed by succinylglutamic semialdehyde dehydrogenase: astD (AMEJIAPC_02872).
5) N-Succinyl-L-glutamate <=> L-Glutamate. Reaction R00411.

Betaine degradation, bacteria, betaine => pyruvate (module M00975, partly present)
1) Betaine <=> N,N-Dimethylglycine. Reaction R13016.
2) N,N-Dimethylglycine <=> Sarcosine. Reaction R01564 or R01565 or R13028.
3) Sarcosine <=> Glycine. Sarcosine + H2O + Oxygen <=> Glycine + Formaldehyde + Hydrogen peroxide (R00610, EC 1.5.3.1). Catalysed by sarcosine oxidase: soxA (AMEJIAPC_00605).
4) Glycine <=> L-Serine. Reaction R00945 (glyA2), as in step 1 of module M00346.
5) L-Serine <=> Pyruvate. L-Serine <=> Pyruvate + Ammonia (R00220, EC 4.3.1.17, 4.3.1.19). Catalysed by L-serine dehydratase: sdaA (AMEJIAPC_03829); threonine dehydratase: thadh (AMEJIAPC_00585), tdcB (AMEJIAPC_04147).

Thiamine salvage pathway, HMP/HET => TMP (module M00899, partly present)
1) 5-(2-Hydroxyethyl)-4-methylthiazole <=> 4-Methyl-5-(2-phosphooxyethyl)thiazole. Reaction R04448.
2) New starting compound: 4-Amino-5-hydroxymethyl-2-methylpyrimidine <=> 4-Amino-2-methyl-5-(phosphooxymethyl)pyrimidine. ATP + 4-Amino-5-hydroxymethyl-2-methylpyrimidine <=> ADP + 4-Amino-2-methyl-5-(phosphooxymethyl)pyrimidine (R03471, EC 2.7.1.49). Catalysed by hydroxymethylpyrimidine/phosphomethylpyrimidine kinase: thiD.
3) 4-Amino-2-methyl-5-(phosphooxymethyl)pyrimidine <=> 4-Amino-5-hydroxymethyl-2-methylpyrimidine diphosphate. Reaction R04509 (thiD), as in step 7 of module M00895.
4) 4-Amino-5-hydroxymethyl-2-methylpyrimidine diphosphate + 4-Methyl-5-(2-phosphooxyethyl)thiazole <=> Thiamin monophosphate. 4-Amino-5-hydroxymethyl-2-methylpyrimidine diphosphate + 4-Methyl-5-(2-phosphooxyethyl)thiazole <=> Diphosphate + Thiamin monophosphate (R03223, EC 2.5.1.3). Catalysed by thiamine-phosphate pyrophosphorylase: thiE_1, thiE_2.

UDP-ManNAc3NAcA biosynthesis, UDP-GlcNAc => UDP-ManNAc3NAcA (module M01035, partly present)
1) UDP-N-acetyl-alpha-D-glucosamine <=> UDP-N-acetyl-2-amino-2-deoxy-D-glucuronate. UDP-N-acetyl-alpha-D-glucosamine + 2 NAD+ + H2O <=> UDP-N-acetyl-2-amino-2-deoxy-D-glucuronate + 2 NADH + 2 H+ (R00421, EC 1.1.1.136). Catalysed by UDP-N-acetyl-D-glucosamine/UDP-N-acetyl-D-galactosamine dehydrogenase: wbpA (AMEJIAPC_04074).
2) UDP-N-acetyl-2-amino-2-deoxy-D-glucuronate <=> UDP-2-acetamido-2-deoxy-alpha-D-ribo-hex-3-uluronate. UDP-N-acetyl-2-amino-2-deoxy-D-glucuronate + NAD+ <=> UDP-2-acetamido-2-deoxy-alpha-D-ribo-hex-3-uluronate + NADH + H+ (R10140, EC 1.1.1.335). Catalysed by UDP-N-acetyl-2-amino-2-deoxyglucuronate dehydrogenase: wbpB (AMEJIAPC_02971).
3) UDP-2-acetamido-2-deoxy-alpha-D-ribo-hex-3-uluronate <=> UDP-2-acetamido-3-amino-2,3-dideoxy-alpha-D-glucuronate. UDP-2-acetamido-2-deoxy-alpha-D-ribo-hex-3-uluronate + L-Glutamate <=> UDP-2-acetamido-3-amino-2,3-dideoxy-alpha-D-glucuronate + 2-Oxoglutarate (R10141, EC 2.6.1.98). Catalysed by UDP-2-acetamido-2-deoxy-ribo-hexuluronate aminotransferase: wbpE (AMEJIAPC_04050).
4) UDP-2-acetamido-3-amino-2,3-dideoxy-alpha-D-glucuronate <=> UDP-2,3-diacetamido-2,3-dideoxy-alpha-D-glucuronate. Reaction R10100.
5) UDP-2,3-diacetamido-2,3-dideoxy-alpha-D-glucuronate <=> UDP-2,3-diacetamido-2,3-dideoxy-alpha-D-mannuronate. Reaction R09600.

GDP-D-Rha4N biosynthesis, Fru-6P => GDP-D-Rha4N (module M01006, partly present)
1) D-Fructose 6-phosphate <=> D-Mannose 6-phosphate. Reaction R00772.
2) D-Mannose 6-phosphate <=> D-Mannose 1-phosphate (R01818, EC 5.4.2.8). Catalysed by phosphomannomutase / phosphoglucomutase: algC.
3) D-Mannose 1-phosphate <=> GDP-mannose. Reaction R00885.
4) GDP-mannose <=> GDP-4-dehydro-6-deoxy-D-mannose. Reaction R00888 (gmd), as in step 1 of module M01016.
5) GDP-4-dehydro-6-deoxy-D-mannose <=> GDP-4-amino-4,6-dideoxy-alpha-D-mannose. GDP-4-amino-4,6-dideoxy-alpha-D-mannose + 2-Oxoglutarate <=> GDP-4-dehydro-6-deoxy-D-mannose + L-Glutamate (R10460, EC 2.6.1.102). Catalysed by perosamine synthetase: per (AMEJIAPC_02974).

C10-C20 isoprenoid biosynthesis, bacteria (module M00364, partly present)
1) Dimethylallyl diphosphate + Isopentenyl diphosphate <=> Geranyl diphosphate. Dimethylallyl diphosphate + Isopentenyl diphosphate <=> Diphosphate + Geranyl diphosphate (R01658, EC 2.5.1.1). Catalysed by farnesyl diphosphate synthase: AMEJIAPC_01536.
2) Geranyl diphosphate + Isopentenyl diphosphate <=> trans,trans-Farnesyl diphosphate. Geranyl diphosphate + Isopentenyl diphosphate <=> Diphosphate + trans,trans-Farnesyl diphosphate (R02003, EC 2.5.1.10). Catalysed by farnesyl diphosphate synthase: AMEJIAPC_01536.
3) trans,trans-Farnesyl diphosphate + Isopentenyl diphosphate <=> Geranylgeranyl diphosphate. Reaction R02061.

Dimethylsulfoniopropionate (DMSP) degradation, demethylation pathway, DMSP => methanethiol (module M00990, partly present)
1) S,S-Dimethyl-beta-propiothetin <=> 3-(Methylthio)propanoate. Reaction R10333.
2) 3-(Methylthio)propanoate <=> 3-(Methylthio)propanoyl-CoA. ATP + 3-(Methylthio)propanoate + CoA <=> AMP + Diphosphate + 3-(Methylthio)propanoyl-CoA (R10820, EC 6.2.1.44). Catalysed by 3-(methylthio)propionyl---CoA ligase: dmdB_1 (AMEJIAPC_02598), dmdB_2 (AMEJIAPC_03638).
3) 3-(Methylthio)propanoyl-CoA <=> 3-(Methylthio)acryloyl-CoA. 3-(Methylthio)propanoyl-CoA + Acceptor <=> 3-(Methylthio)acryloyl-CoA + Reduced acceptor (R11130, EC 1.3.99.41). Catalysed by 3-(methylsulfanyl)propanoyl-CoA dehydrogenase: dmdC_1 (AMEJIAPC_00833), dmdC_2 (AMEJIAPC_04227).
4) 3-(Methylthio)acryloyl-CoA <=> Methanethiol + Acetaldehyde. Reaction R10936.

Further reactions
- (25R)-3alpha,7alpha,12alpha-Trihydroxy-5beta-cholestan-26-oyl-CoA <=> (25S)-3alpha,7alpha,12alpha-Trihydroxy-5beta-cholestan-26-oyl-CoA (R08734, EC 5.1.99.4). Catalysed by alpha-methylacyl-CoA racemase: smtB_2 (AMEJIAPC_02250).
- (25R)-3alpha,7alpha-Dihydroxy-5beta-cholestanoyl-CoA <=> (25S)-3alpha,7alpha-Dihydroxy-5beta-cholestanoyl-CoA (R08739, EC 5.1.99.4). Catalysed by alpha-methylacyl-CoA racemase: smtB_2.
- (3S)-Citramalyl-CoA <=> Acetyl-CoA + Pyruvate (R00237, EC 4.1.3.25). Catalysed by malyl-CoA/(S)-citramalyl-CoA lyase: mcl.
- 2-Hydroxy-2,4-pentadienoate <=> 4-Hydroxy-2-oxopentanoate. 2-Hydroxy-2,4-pentadienoate + H2O <=> 4-Hydroxy-2-oxopentanoate (R02601, EC 4.2.1.80). Catalysed by 2-keto-4-pentenoate hydratase: mhpD (AMEJIAPC_01992).
- 3-Oxo-OPC8-CoA <=> OPC6-CoA. OPC6-CoA + Acetyl-CoA <=> CoA + 3-Oxo-OPC8-CoA (R07891, EC 2.3.1.16). Catalysed by acetyl-CoA acyltransferase: fadA_1, fadA5, fadA_2, fadA_3.
- 3-Oxo-OPC6-CoA <=> OPC4-CoA. OPC4-CoA + Acetyl-CoA <=> CoA + 3-Oxo-OPC6-CoA (R07895, EC 2.3.1.16). Catalysed by acetyl-CoA acyltransferase: fadA_1, fadA5, fadA_2, fadA_3.
- 3-Oxo-OPC4-CoA <=> (+)-7-Isojasmonic acid CoA. (+)-7-Isojasmonic acid CoA + Acetyl-CoA <=> CoA + 3-Oxo-OPC4-CoA (R07899, EC 2.3.1.16). Catalysed by acetyl-CoA acyltransferase: fadA_1, fadA5, fadA_2, fadA_3.
- 2-Oxoglutarate <=> L-Glutamate. L-Glutamate + NADP+ + H2O <=> 2-Oxoglutarate + Ammonia + NADPH + H+ (R00248, EC 1.4.1.13). Catalysed by glutamate synthase (NADPH) large chain: gltB (AMEJIAPC_04141); glutamate synthase (NADPH) small chain: gltD (AMEJIAPC_04142).
- 5'-Methylthioadenosine <=> S-Methyl-5-thio-D-ribose 1-phosphate. 5'-Methylthioadenosine + Orthophosphate <=> Adenine + S-Methyl-5-thio-D-ribose 1-phosphate (R01402, EC 2.4.2.28). Catalysed by 5'-methylthioadenosine phosphorylase: mtnP (AMEJIAPC_01178); purine-nucleoside/S-methyl-5'-thioadenosine phosphorylase / adenosine deaminase: yfiH.
- 15-cis-Phytoene <=> all-trans-Phytofluene. 15-cis-Phytoene + Acceptor <=> all-trans-Phytofluene + Reduced acceptor (R09692, EC 1.3.99.28, 1.3.99.29, 1.3.99.31). Catalysed by phytoene desaturase: crtI (AMEJIAPC_01530).
- all-trans-Phytofluene <=> all-trans-zeta-Carotene. all-trans-Phytofluene + Acceptor <=> all-trans-zeta-Carotene + Reduced acceptor (R04787, EC 1.3.99.28, 1.3.99.29, 1.3.99.31). Catalysed by phytoene desaturase: crtI.
- all-trans-zeta-Carotene <=> all-trans-Neurosporene. all-trans-zeta-Carotene + Reduced acceptor + Oxygen <=> all-trans-Neurosporene + 2 H2O + Acceptor (R04798, EC 1.3.99.26, 1.3.99.28, 1.3.99.31). Catalysed by phytoene desaturase: crtI.
- all-trans-Neurosporene <=> Lycopene. all-trans-Neurosporene + Reduced acceptor + Oxygen <=> Lycopene + Acceptor + 2 H2O (R04800, EC 1.3.99.26, 1.3.99.31). Catalysed by phytoene desaturase: crtI.
- trans-Anhydromevalonate 5-phosphate <=> Isopentenyl phosphate. trans-Anhydromevalonate 5-phosphate <=> Isopentenyl phosphate + CO2 (R12895, EC 4.1.1.126). Catalysed by flavin prenyltransferase: ubiX.
- Phosphoenolpyruvate <=> Pyruvate. ATP + Pyruvate <=> ADP + Phosphoenolpyruvate (R00200, EC 2.7.1.40). Catalysed by pyruvate kinase: ttuE (AMEJIAPC_01311).
- Hydrogenobyrinate a,c diamide <=> Cob(II)yrinate a,c diamide. Hydrogenobyrinate a,c diamide + Cobalt ion + ATP + H2O <=> Cob(II)yrinate a,c diamide + Orthophosphate + ADP + H+ (R05227, EC 6.6.1.2). Catalysed by cobaltochelatase CobS: cobS (AMEJIAPC_03368); cobaltochelatase CobT: cobT (AMEJIAPC_03281).
- 2-Phosphoglycolate <=> Glycolate. 2-Phosphoglycolate + H2O <=> Glycolate + Orthophosphate (R01334, EC 3.1.3.18). Catalysed by phosphoglycolate phosphatase: mupP (AMEJIAPC_02653), gph (AMEJIAPC_03421).
- Demethylmenaquinol <=> Menaquinol. Demethylmenaquinol + S-Adenosyl-L-methionine <=> Menaquinol + S-Adenosyl-L-homocysteine (R09736, EC 2.1.1.163). Catalysed by demethylmenaquinone methyltransferase / 2-methoxy-6-polyprenyl-1,4-benzoquinol methylase: ubiE.
- trans-Cinnamate <=> cis-3-(3-Carboxyethenyl)-3,5-cyclohexadiene-1,2-diol. trans-Cinnamate + Oxygen + NADH + H+ <=> cis-3-(3-Carboxyethenyl)-3,5-cyclohexadiene-1,2-diol + NAD+ (R06783, EC 1.14.12.19). Catalysed by 3-phenylpropionate/trans-cinnamate dioxygenase ferredoxin reductase component: thcD (AMEJIAPC_04123).
- trans-3-Hydroxycinnamate <=> trans-2,3-Dihydroxycinnamate. trans-3-Hydroxycinnamate + Oxygen + NADH + H+ <=> trans-2,3-Dihydroxycinnamate + H2O + NAD+ (R06787, EC 1.14.13.127). Catalysed by 3-(3-hydroxy-phenyl)propionate hydroxylase: tsdB (AMEJIAPC_03615).
- 4-Methylbenzyl alcohol <=> p-Tolualdehyde. 4-Methylbenzyl alcohol + NAD+ <=> p-Tolualdehyde + NADH + H+ (R05282, EC 1.1.1.90). Catalysed by aryl-alcohol dehydrogenase: xylB (AMEJIAPC_04185).
- 2-Methylbenzyl alcohol <=> 2-Methylbenzaldehyde. 2-Methylbenzyl alcohol + NAD+ <=> 2-Methylbenzaldehyde + NADH + H+ (R05348, EC 1.1.1.90). Catalysed by aryl-alcohol dehydrogenase: xylB.
- 3-Methylbenzyl alcohol <=> 3-Methylbenzaldehyde. 3-Methylbenzyl alcohol + NAD+ <=> 3-Methylbenzaldehyde + NADH + H+ (R05347, EC 1.1.1.90). Catalysed by aryl-alcohol dehydrogenase: xylB.
- 2-(1,2-Epoxy-1,2-dihydrophenyl)acetyl-CoA <=> 2-Oxepin-2(3H)-ylideneacetyl-CoA (R09837, EC 5.3.3.18). Catalysed by 2-(1,2-epoxy-1,2-dihydrophenyl)acetyl-CoA isomerase: paaG_1 (AMEJIAPC_02466).
- 3-Oxo-5,6-dehydrosuberyl-CoA <=> 5-Carboxy-2-pentenoyl-CoA. 3-Oxo-5,6-dehydrosuberyl-CoA + CoA <=> 5-Carboxy-2-pentenoyl-CoA + Acetyl-CoA (R09839, EC 2.3.1.223). Catalysed by 2-(1,2-epoxy-1,2-dihydrophenyl)acetyl-CoA isomerase: paaG_1.
- (3S)-3-Hydroxyadipyl-CoA <=> 3-Oxoadipyl-CoA. (3S)-3-Hydroxyadipyl-CoA + NAD+ <=> 3-Oxoadipyl-CoA + NADH + H+ (R06941, EC 1.1.1.157). Catalysed by 3-hydroxybutyryl-CoA dehydrogenase: hbd (AMEJIAPC_00177), mmgB (AMEJIAPC_00655).
- 3-Oxoadipyl-CoA <=> Succinyl-CoA. Succinyl-CoA + Acetyl-CoA <=> CoA + 3-Oxoadipyl-CoA (R00829, EC 2.3.1.16). Catalysed by acetyl-CoA acyltransferase: fadA_1, fadA5, fadA_2, fadA_3.
- 3,4-Dihydroxy-L-phenylalanine <=> 4,5-seco-Dopa. 3,4-Dihydroxy-L-phenylalanine + Oxygen <=> 4,5-seco-Dopa (R08836, EC 1.13.11.-). Catalysed by 4,5-DOPA dioxygenase extradiol: ygiD (AMEJIAPC_01083).
- Coproporphyrin III <=> Fe-coproporphyrin III. Fe-coproporphyrin III + 2 H+ <=> Coproporphyrin III + Fe2+ (R11329, EC 4.99.1.9). Catalysed by protoporphyrin/coproporphyrin ferrochelatase: hemH.
- Glycine <=> 5-Aminolevulinate. Succinyl-CoA + Glycine <=> 5-Aminolevulinate + CoA + CO2 (R00830, EC 2.3.1.37). Catalysed by 5-aminolevulinate synthase: hemA (AMEJIAPC_01816).
- N-Acetyl-L-citrulline <=> L-Citrulline. N-Acetyl-L-citrulline + H2O <=> Acetate + L-Citrulline (R09107, EC 3.5.1.16). Catalysed by acetylornithine deacetylase: argE.
- Anthraniloyl-CoA <=> 2-Methylquinolin-4-ol. Anthraniloyl-CoA + 2 Malonyl-CoA <=> 2-Methylquinolin-4-ol + 3 CO2 + 3 CoA (R12049, EC 2.3.1.-). Catalysed by acyl carrier protein: acpP_1 (AMEJIAPC_02091).
- Indoleglycerol phosphate <=> Indole. Indoleglycerol phosphate <=> Indole + D-Glyceraldehyde 3-phosphate (R02340, EC 4.2.1.20). Catalysed by tryptophan synthase alpha chain: trpA.
- Acetate <=> Acetyl-CoA. ATP + Acetate + CoA <=> AMP + Diphosphate + Acetyl-CoA (R00235, EC 6.2.1.1). Catalysed by acetyl-CoA synthetase: acsA_1 (AMEJIAPC_00137).
- 5,10-Methylenetetrahydrofolate <=> 5-Methyltetrahydrofolate. 5-Methyltetrahydrofolate + NAD+ <=> 5,10-Methylenetetrahydrofolate + NADH + H+ (R07168, EC 1.5.1.54). Catalysed by methylenetetrahydrofolate reductase (NADH): metF (AMEJIAPC_01611).
- L-4-Hydroxyphenylglycine + L-Arginine + L-Serine <=> Nocardicin G. 5 ATP + 3 L-4-Hydroxyphenylglycine + L-Arginine + L-Serine + H2O <=> 5 AMP + 5 Diphosphate + Nocardicin G + L-4-Hydroxyphenylglycyl-L-arginine (R10880). Catalysed by MbtH protein: mbtH (AMEJIAPC_01957).
- 2-Dehydro-3-deoxy-D-gluconate <=> 2-Dehydro-3-deoxy-6-phospho-D-gluconate. ATP + 2-Dehydro-3-deoxy-D-gluconate <=> ADP + 2-Dehydro-3-deoxy-6-phospho-D-gluconate (R01541, EC 2.7.1.45). Catalysed by 2-dehydro-3-deoxygluconokinase: iolC_1 (AMEJIAPC_02613).
- Thiamin monophosphate <=> Thiamine. Thiamin monophosphate + H2O <=> Thiamine + Orthophosphate (R02135, EC 3.1.3.100). Catalysed by ribosome biogenesis GTPase / thiamine phosphate phosphatase: rsgA (AMEJIAPC_03018).
- UDP-N-acetyl-alpha-D-glucosamine <=> UDP-2-acetamido-2,6-dideoxy-beta-L-arabino-hexos-4-ulose. UDP-N-acetyl-alpha-D-glucosamine <=> UDP-2-acetamido-2,6-dideoxy-beta-L-arabino-hexos-4-ulose + H2O (R09697, EC 4.2.1.115). Catalysed by UDP-N-acetylglucosamine 4,6-dehydratase: pseB (AMEJIAPC_04090).
- 2-trans,6-trans-Farnesal <=> Farnesoic acid. 2-trans,6-trans-Farnesal + NAD+ + H2O <=> Farnesoic acid + NADH + H+ (R08146, EC 1.2.1.3). Catalysed by aldehyde dehydrogenase (NAD+): ald_2 (AMEJIAPC_00402).
- Dethiobiotin <=> Biotin. Dethiobiotin + Sulfur donor + 2 S-Adenosyl-L-methionine + 2 e- + 2 H+ <=> Biotin + 2 L-Methionine + 2 5'-Deoxyadenosine (R01078, EC 2.8.1.6). Catalysed by biotin synthase: bioB (AMEJIAPC_01358).
- 5-Hydroxyisourate <=> 5-Hydroxy-2-oxo-4-ureido-2,5-dihydro-1H-imidazole-5-carboxylate. 5-Hydroxyisourate + H2O <=> 5-Hydroxy-2-oxo-4-ureido-2,5-dihydro-1H-imidazole-5-carboxylate (R06601, EC 3.5.2.17). Catalysed by 5-hydroxyisourate hydrolase: pucM (AMEJIAPC_03705).
- 5-Hydroxy-2-oxo-4-ureido-2,5-dihydro-1H-imidazole-5-carboxylate <=> (S)-Allantoin. 5-Hydroxy-2-oxo-4-ureido-2,5-dihydro-1H-imidazole-5-carboxylate <=> (S)-Allantoin + CO2 (R06604, EC 4.1.1.97). Catalysed by 2-oxo-4-hydroxy-4-carboxy-5-ureidoimidazoline decarboxylase: pucL (AMEJIAPC_03703).
- Allantoate <=> Urea. Allantoate + H2O <=> (S)-Ureidoglycolate + Urea (R02422, EC 3.5.3.4). Catalysed by allantoicase: alc (AMEJIAPC_03702).
- L-Threonine <=> 2-Oxobutanoate. L-Threonine <=> 2-Oxobutanoate + Ammonia (R00996, EC 4.3.1.19). Catalysed by threonine dehydratase: thadh, tdcB.
- L-Cystathionine <=> L-Cysteine. L-Cystathionine + H2O <=> L-Cysteine + Ammonia + 2-Oxobutanoate (R01001, EC 4.4.1.1). Catalysed by cystathionine gamma-lyase: metC_2 (AMEJIAPC_04053).
- 7,8-Dihydroneopterin 3'-triphosphate <=> 6-Pyruvoyltetrahydropterin. 7,8-Dihydroneopterin 3'-triphosphate <=> 6-Pyruvoyltetrahydropterin + Triphosphate (R04286, EC 4.2.3.12). Catalysed by 6-pyruvoyltetrahydropterin/6-carboxytetrahydropterin synthase: queD.
- Ammonia <=> L-Glutamine. ATP + L-Glutamate + Ammonia <=> ADP + Orthophosphate + L-Glutamine (R00253, EC 6.3.1.2). Catalysed by glutamine synthetase: glnA (AMEJIAPC_02444).
- (2R)-3-Sulfolactate <=> 3-Sulfopyruvate. (2R)-3-Sulfolactate + NAD+ <=> 3-Sulfopyruvate + NADH + H+ (R07136, EC 1.1.1.37). Catalysed by malate dehydrogenase: mdh.
- L-Tyrosine <=> 3-(4-Hydroxyphenyl)pyruvate. L-Tyrosine + 2-Oxoglutarate <=> 3-(4-Hydroxyphenyl)pyruvate + L-Glutamate (R00734, EC 2.6.1.9). Catalysed by histidinol-phosphate aminotransferase: hisC_2.
- Homogentisate <=> 4-Maleylacetoacetate. Homogentisate + Oxygen <=> 4-Maleylacetoacetate (R02519, EC 1.13.11.5). Catalysed by homogentisate 1,2-dioxygenase: hmgA (AMEJIAPC_01929).
- 4-Maleylacetoacetate <=> 4-Fumarylacetoacetate (R03181, EC 5.2.1.2). Catalysed by maleylacetoacetate isomerase: nagL (AMEJIAPC_00224).
- 3-Oxopropanoate <=> Acetyl-CoA. 3-Oxopropanoate + CoA + NAD+ <=> Acetyl-CoA + CO2 + NADH + H+ (R00705, EC 1.2.1.18, 1.2.1.27). Catalysed by malonate-semialdehyde dehydrogenase (acetylating) / methylmalonate-semialdehyde dehydrogenase: bauC (AMEJIAPC_00216).
- 3-Oxopropanoate <=> Acetyl-CoA. 3-Oxopropanoate + CoA + NADP+ <=> Acetyl-CoA + CO2 + NADPH + H+ (R00706, EC 1.2.1.18). Catalysed by malonate-semialdehyde dehydrogenase (acetylating) / methylmalonate-semialdehyde dehydrogenase: bauC.
- Acetoacetate <=> (R)-3-Hydroxybutanoate. (R)-3-Hydroxybutanoate + NAD+ <=> Acetoacetate + NADH + H+ (R01361, EC 1.1.1.30). Catalysed by 3-hydroxybutyrate dehydrogenase: bdhA (AMEJIAPC_00841).
- 3-Aminopropanal <=> beta-Alanine. 3-Aminopropanal + NAD+ + H2O <=> beta-Alanine + NADH + H+ (R00904, EC 1.2.1.3). Catalysed by aldehyde dehydrogenase (NAD+): ald_2.
- L-Histidine <=> Hercynine. L-Histidine + 3 S-Adenosyl-L-methionine + H+ <=> Hercynine + 3 S-Adenosyl-L-homocysteine (R01169, EC 2.1.1.44). Catalysed by L-histidine Nalpha-methyltransferase: egtD (AMEJIAPC_03349).
- Decaprenol phosphate + UDP-N-acetyl-D-glucosamine <=> GlcNAc-pyrophosphoryldecaprenol. UDP-N-acetyl-D-glucosamine + Decaprenol phosphate <=> UMP + GlcNAc-pyrophosphoryldecaprenol (R12075, EC 2.7.8.35). Catalysed by UDP-GlcNAc:undecaprenyl-phosphate/decaprenyl-phosphate GlcNAc-1-phosphate transferase: wecA (AMEJIAPC_04088).
- 1D-myo-Inositol 3-phosphate <=> myo-Inositol. 1D-myo-Inositol 3-phosphate + H2O <=> myo-Inositol + Orthophosphate (R01187, EC 3.1.3.25). Catalysed by myo-inositol-1(or 4)-monophosphatase: hisN (AMEJIAPC_00777), suhB_1 (AMEJIAPC_02999), suhB_2 (AMEJIAPC_03436).
- N4-Acetylaminobutanal <=> 4-Acetamidobutanoate. N4-Acetylaminobutanal + NAD+ + H2O <=> 4-Acetamidobutanoate + NADH + H+ (R05050, EC 1.2.1.3). Catalysed by aldehyde dehydrogenase (NAD+): ald_2.
- 2,5-Dioxopentanoate <=> 2-Oxoglutarate. 2,5-Dioxopentanoate + NADP+ + H2O <=> 2-Oxoglutarate + NADPH + H+ (R00264, EC 1.2.1.3). Catalysed by aldehyde dehydrogenase (NAD+): ald_2.
- (S)-1-Pyrroline-5-carboxylate <=> L-Proline. L-Proline + NAD+ <=> (S)-1-Pyrroline-5-carboxylate + NADH + H+ (R01248, EC 1.5.1.2). Catalysed by pyrroline-5-carboxylate reductase: proC.
